Cardiolipin Biosynthesis CL(15:0/a-15:0/i-17:0/i-17:0) (SMP0222556, PW224249)

Organism: Homo sapiens
Category: Metabolite Pathway / Metabolic

Description:
Cardiolipin (CL) is an important component of the inner mitochondrial membrane where it constitutes about 20% of the total lipid composition. It is essential for the optimal function of numerous enzymes that are involved in mitochondrial energy metabolism (Wikipedia). Cardiolipin biosynthesis occurs mainly in the mitochondria, but there also exists an alternative synthesis route for CDP-diacylglycerol that takes place in the endoplasmic reticulum. This second route may supplement this pathway. All membrane-localized enzymes are coloured dark green in the image. First, dihydroxyacetone phosphate (or glycerone phosphate) from glycolysis is used by the cytosolic enzyme glycerol-3-phosphate dehydrogenase [NAD(+)] to synthesize sn-glycerol 3-phosphate. Second, the mitochondrial outer membrane enzyme glycerol-3-phosphate acyltransferase esterifies an acyl-group to the sn-1 position of sn-glycerol 3-phosphate to form 1-acyl-sn-glycerol 3-phosphate (lysophosphatidic acid or LPA). Third, the enzyme 1-acyl-sn-glycerol-3-phosphate acyltransferase converts LPA into phosphatidic acid (PA or 1,2-diacyl-sn-glycerol 3-phosphate) by esterifying an acyl-group to the sn-2 position of the glycerol backbone. PA is then transferred to the inner mitochondrial membrane to continue cardiolipin synthesis. Fourth, magnesium-dependent phosphatidate cytidylyltransferase catalyzes the conversion of PA into CDP-diacylglycerol. Fifth, CDP-diacylglycerol--glycerol-3-phosphate 3-phosphatidyltransferase synthesizes phosphatidylglycerophosphate (PGP). Sixth, phosphatidylglycerophosphatase and protein-tyrosine phosphatase dephosphorylates PGP to form phosphatidylglycerol (PG). Last, cardiolipin synthase catalyzes the synthesis of cardiolipin by transferring a phosphatidyl group from a second CDP-diacylglycerol to PG. It requires a divalent metal cation cofactor.

Reactions among these elements:
1. Dihydroxyacetone phosphate + NADH => Glycerol 3-phosphate + NAD; catalyst: Glycerol-3-phosphate dehydrogenase [NAD(+)], cytoplasmic (GPD1)
2. CDP-DG(15:0/15:0) + Glycerol 3-phosphate => PGP(15:0/15:0) + Cytidine monophosphate; catalyst: CDP-diacylglycerol--glycerol-3-phosphate 3-phosphatidyltransferase, mitochondrial

Proteins:
Glycerol-3-phosphate dehydrogenase [NAD(+)], cytoplasmic (GPD1, P21695); 1-Acyl-sn-glycerol-3-phosphate acyltransferase epsilon (AGPAT5, Q9NUQ2); Phosphatidate cytidylyltransferase 2 (CDS2, O95674); CDP-diacylglycerol--glycerol-3-phosphate 3-phosphatidyltransferase, mitochondrial (PGS1, Q32NB8); Phosphatidylglycerophosphatase and protein-tyrosine phosphatase 1 (PTPMT1, Q8WUK0); Cardiolipin synthase (CRLS1, Q9UJA2); Glycerol-3-phosphate acyltransferase

Genes in the diagram:
GPAM

Metabolites:
CDP-DG(15:0/15:0); Coenzyme A; Cytidine monophosphate; Cytidine triphosphate; Dihydroxyacetone phosphate; Glycerol 3-phosphate; Hydrogen Ion; LysoPA(15:0/0:0); NAD; NADH; Oleoyl-CoA; PA(15:0/15:0); PG(16:0/16:0); PGP(15:0/15:0); Phosphate; Pyrophosphate; Tetradecanoyl-CoA ; Water

References:
PMID 16678169, PMID 21173190, PMID 22409430, PMID 16460752, PMID 24549054, PMID 7772607, PMID 14702039, PMID 17974005